SRR9274939.asm1 (Gibbons-Lab/2021_microbiome_course_data): Transport, extracellular
Organism: an organism or community that the file does not name
45 reactions and 31 genes.
The model file names no subsystems; reactions are grouped by the subsystem or pathway that their identifiers have in BiGG, VMH, KEGG or MetaCyc, so a group may be only a fragment of its pathway.

1. L arabinitol transport via passive diffusion
   L Arabinitol [extracellular space] <=> L Arabinitol [cytosol]

2. 4 aminobutyrate reversible transport in via proton symport
   4-Aminobutanoate [extracellular space] + H+ [extracellular space] => 4-Aminobutanoate [cytosol] + H+ [cytosol]
   Genes: k141_37_24

3. Acetaldehyde reversible transport
   Acetaldehyde [extracellular space] <=> Acetaldehyde [cytosol]
   Genes: none (spontaneous)

4. N-acetyl-D-mannosamine transport via PTS
   N-Acetyl-D-mannosamine [extracellular space] + Phosphoenolpyruvate [cytosol] => N-Acetyl-D-mannosamine 6-phosphate [cytosol] + Pyruvate [cytosol]
   Genes: k141_25_70

5. N-acetylneuraminate proton symport
   N-Acetylneuraminate [extracellular space] + H+ [extracellular space] => N-Acetylneuraminate [cytosol] + H+ [cytosol]
   Genes: k141_42_46

6. 2 oxoglutarate reversible transport via symport
   2-Oxoglutarate [extracellular space] + H+ [extracellular space] => 2-Oxoglutarate [cytosol] + H+ [cytosol]
   Genes: k141_26_114 or k141_27_54

7. L alanine reversible transport via proton symport
   L-Alanine [extracellular space] + H+ [extracellular space] => L-Alanine [cytosol] + H+ [cytosol]
   Genes: k141_42_16

8. Alanine-Sodium symporter
   L-Alanine [extracellular space] + Sodium [extracellular space] => L-Alanine [cytosol] + Sodium [cytosol]
   Genes: k141_27_38 or k141_42_16 or k141_45_4

9. L arganine reversible transport via proton symport
   L-Arginine [extracellular space] + H+ [extracellular space] => L-Arginine [cytosol] + H+ [cytosol]
   Genes: k141_37_24 or k141_45_4

10. ARGtiDF
   L-Arginine [extracellular space] <=> L-Arginine [cytosol]
   Genes: k141_27_38 or k141_45_4

11. CAATPS
   ATP [cytosol] + 2 Calcium [cytosol] + H2O [cytosol] => ADP [cytosol] + 2 Calcium [extracellular space] + H+ [extracellular space] + Phosphate [cytosol]
   Genes: k141_45_122

12. CO2 transporter via diffusion
   CO2 [extracellular space] <=> CO2 [cytosol]
   Genes: none (spontaneous)

13. Deoxyribose transport via ABC system
   ATP [cytosol] + Deoxyribose [extracellular space] + H2O [cytosol] => ADP [cytosol] + Deoxyribose [cytosol] + H+ [cytosol] + Phosphate [cytosol]
   Genes: k141_26_133 and k141_26_136 and k141_27_171

14. Ethanolamine transport via diffusion  extracellular
   Ethanolamine [extracellular space] <=> Ethanolamine [cytosol]

15. Iron  II  transport
   Fe2+ [extracellular space] => Fe2+ [cytosol]
   Genes: k141_26_42 or k141_60_53

16. Transport of N-Formimidoyl-L-Glutamate
   N-Formimidoyl-L-glutamate [cytosol] <=> N-Formimidoyl-L-glutamate [extracellular space]

17. Glycoaldehydye reversible transport
   Glycolaldehyde [extracellular space] <=> Glycolaldehyde [cytosol]

18. D-glucose transport in via proton symport
   D-Glucose [extracellular space] + H+ [extracellular space] => D-Glucose [cytosol] + H+ [cytosol]
   Genes: k141_56_7

19. Glyceraldehyde facilitated diffusion
   D-Glyceraldehyde [extracellular space] <=> D-Glyceraldehyde [cytosol]
   Genes: k141_25_69

20. Glycolate transport via diffusion
   Glycolate [extracellular space] <=> Glycolate [cytosol]

21. Glycerol transport via channel
   Glycerol [cytosol] <=> Glycerol [extracellular space]
   Genes: k141_25_69

22. Glycine reversible transport via proton symport
   Glycine [extracellular space] + H+ [extracellular space] => Glycine [cytosol] + H+ [cytosol]
   Genes: k141_42_12 or k141_42_16

23. Guanine reversible transport via proton symport
   Guanine [extracellular space] + H+ [extracellular space] => Guanine [cytosol] + H+ [cytosol]
   Genes: k141_27_21

24. H2O transport via diffusion
   H2O [extracellular space] <=> H2O [cytosol]
   Genes: k141_25_69 or k141_28_31 (can also be spontaneous)

25. Hypoxanthine reversible transport via proton symport
   H+ [extracellular space] + Hypoxanthine [extracellular space] => H+ [cytosol] + Hypoxanthine [cytosol]
   Genes: k141_27_21

26. Potassium reversible transport  via proton symport
   H+ [extracellular space] + Potassium [extracellular space] => H+ [cytosol] + Potassium [cytosol]
   Genes: k141_45_113 or k141_45_114 or (k141_45_113 and k141_45_114)

27. L lysine reversible transport via proton symport
   H+ [extracellular space] + L-Lysine [extracellular space] => H+ [cytosol] + L-Lysine [cytosol]
   Genes: k141_37_24

28. LYStiDF
   L-Lysine [extracellular space] <=> L-Lysine [cytosol]
   Genes: k141_27_38 or k141_36_18 or k141_37_24 or k141_45_4

29. Maltotetraose transport via ABC system, EC 3.6.3
   ATP [cytosol] + H2O [cytosol] + Maltotetraose [extracellular space] => ADP [cytosol] + H+ [cytosol] + Maltotetraose [cytosol] + Phosphate [cytosol]
   Genes: k141_27_117

30. Maltose transport in via proton symport
   H+ [extracellular space] + Maltose [extracellular space] => H+ [cytosol] + Maltose [cytosol]
   Genes: k141_42_46

31. D mannose transport in via proton symport
   H+ [extracellular space] + D-Mannose [extracellular space] => H+ [cytosol] + D-Mannose [cytosol]
   Genes: k141_26_211 or k141_27_109 or k141_42_46

32. Sodium proton antiporter  HNA is 11
   H+ [extracellular space] + Sodium [cytosol] => H+ [cytosol] + Sodium [extracellular space]
   Genes: k141_14_19 or k141_1_2

33. Nicotinamide acid uptake
   Nicotinamide [extracellular space] <=> Nicotinamide [cytosol]

34. Ammonia reversible transport
   Ammonium [extracellular space] <=> Ammonium [cytosol]
   Genes: k141_25_94

35. Heme transport
   Protoheme [extracellular space] <=> Protoheme [cytosol]

36. Phosphate reversible transport via symport
   H+ [extracellular space] + Phosphate [extracellular space] => H+ [cytosol] + Phosphate [cytosol]
   Genes: k141_38_31

37. L proline reversible transport via proton symport
   H+ [extracellular space] + L-Proline [extracellular space] => H+ [cytosol] + L-Proline [cytosol]
   Genes: k141_26_114 or k141_42_12 or k141_7_32

38. Na+/Proline-L symporter
   Sodium [extracellular space] + L-Proline [extracellular space] => Sodium [cytosol] + L-Proline [cytosol]
   Genes: k141_7_32

39. Spermidine transport in via proton antiport
   H+ [extracellular space] + Spermidine [cytosol] => H+ [cytosol] + Spermidine [extracellular space]

40. Sucrose transport in via proton symport
   H+ [extracellular space] + Sucrose [extracellular space] => H+ [cytosol] + Sucrose [cytosol]
   Genes: k141_42_46

41. Uracil transport via facilated diffusion
   Uracil [extracellular space] <=> Uracil [cytosol]
   Genes: k141_38_25

42. Urea transport via facilitate diffusion
   Urea [extracellular space] <=> Urea [cytosol]
   Genes: k141_25_69

43. Ornithine transport via diffusion
   Ornithine [extracellular space] <=> Ornithine [cytosol]
   Genes: k141_27_38 or k141_45_4

44. Putrescine/ornithine antiporter
   Ornithine [cytosol] + Putrescine [extracellular space] <=> Ornithine [extracellular space] + Putrescine [cytosol]
   Genes: k141_27_38

45. Orntithine reversible transport in via proton symport
   H+ [extracellular space] + Ornithine [extracellular space] => H+ [cytosol] + Ornithine [cytosol]
   Genes: k141_37_24